Di-Inositol-Phosphate biosynthesis in an organism or community that the file does not name
Subsystem of iLca334_548 (Fxe/biomodels), a genome-scale metabolic model of an organism or community that the file does not name. It holds 3 reactions and 1 gene.

- H2O + Inositol 1-phosphate → Phosphate + H+ + L-Inositol in the cytoplasm. myo-Inositol 1-phosphate phosphahydrolase (EC 3.1.3.25), encoded by peg1270.
- H2O + Inositol 4-phosphate → Phosphate + H+ + L-Inositol in the cytoplasm. myo-Inositol 4-phosphate phosphahydrolase (EC 3.1.3.25), encoded by peg1270.
- H2O + Inositol 3-phosphate → Phosphate + H+ + L-Inositol in the cytoplasm. 1D-myo-Inositol 3-phosphate phosphahydrolase (EC 3.1.3.25), encoded by peg1270.